A KEGG organism pathway
Organism: Francisella tularensis subsp. novicida U112 (Prokaryotes > Bacteria > other Gammaproteobacteria > Francisella)
Projected from a reference pathway through KEGG orthologs, so not all of it need apply to this organism.

[Reaction sequence 1]
Step 1: D-Fructose 6-phosphate + D-Glyceraldehyde 3-phosphate <=> D-Erythrose 4-phosphate + D-Xylulose 5-phosphate (R01067, EC 2.2.1.1). Catalysed by transketolase: tktA (FTN_1333).
Step 2: D-Erythrose 4-phosphate + D-Fructose 6-phosphate <=> Sedoheptulose 7-phosphate + D-Glyceraldehyde 3-phosphate. Sedoheptulose 7-phosphate + D-Glyceraldehyde 3-phosphate <=> D-Erythrose 4-phosphate + D-Fructose 6-phosphate (R08575, EC 2.2.1.2). Catalysed by transaldolase: talA (FTN_0781).
Step 3: Sedoheptulose 7-phosphate + D-Glyceraldehyde 3-phosphate <=> D-Ribose 5-phosphate + D-Xylulose 5-phosphate (R01641, EC 2.2.1.1). Catalysed by transketolase: tktA.
Step 4: D-Xylulose 5-phosphate <=> D-Ribulose 5-phosphate. D-Ribulose 5-phosphate <=> D-Xylulose 5-phosphate (R01529, EC 5.1.3.1). Catalysed by ribulose-phosphate 3-epimerase: rpe (FTN_1221).
Step 5: D-Ribulose 5-phosphate <=> D-Ribose 5-phosphate. D-Ribose 5-phosphate <=> D-Ribulose 5-phosphate (R01056, EC 5.3.1.6). Catalysed by ribose 5-phosphate isomerase A: rpiA (FTN_1185).

[Reaction sequence 2]
Step 1: Acetyl-CoA <=> Acetyl phosphate. Acetyl-CoA + Orthophosphate <=> CoA + Acetyl phosphate (R00230, EC 2.3.1.8). Catalysed by phosphate acetyltransferase: pta (FTN_0126).
Step 2: Acetyl phosphate <=> Acetate. ATP + Acetate <=> ADP + Acetyl phosphate (R00315, EC 2.7.2.1). Catalysed by acetate kinase: ackA (FTN_0125).

[Reaction sequence 3 (genes listed for only part of it)]
Step 1: CO2 + D-Ribulose 1,5-bisphosphate <=> 3-Phospho-D-glycerate. Reaction R00024. No gene is listed for this step.
Step 2: 3-Phospho-D-glycerate <=> 3-Phospho-D-glyceroyl phosphate. ATP + 3-Phospho-D-glycerate <=> ADP + 3-Phospho-D-glyceroyl phosphate (R01512, EC 2.7.2.3). Catalysed by phosphoglycerate kinase: pgk (FTN_1331).
Step 3: 3-Phospho-D-glyceroyl phosphate <=> D-Glyceraldehyde 3-phosphate. D-Glyceraldehyde 3-phosphate + Orthophosphate + NAD+ <=> 3-Phospho-D-glyceroyl phosphate + NADH + H+ (R01061, EC 1.2.1.12). Catalysed by glyceraldehyde 3-phosphate dehydrogenase (phosphorylating): gapA (FTN_1332).
Step 4: D-Glyceraldehyde 3-phosphate <=> Glycerone phosphate (R01015, EC 5.3.1.1). Catalysed by triosephosphate isomerase (TIM): tpiA (FTN_1631).
Step 5: D-Glyceraldehyde 3-phosphate + Glycerone phosphate <=> D-Fructose 1,6-bisphosphate. D-Fructose 1,6-bisphosphate <=> Glycerone phosphate + D-Glyceraldehyde 3-phosphate (R01068, EC 4.1.2.13). Catalysed by fructose-bisphosphate aldolase, class II: fbaA (FTN_1329).
Step 6: D-Fructose 1,6-bisphosphate <=> D-Fructose 6-phosphate. D-Fructose 1,6-bisphosphate + H2O <=> D-Fructose 6-phosphate + Orthophosphate (R00762, EC 3.1.3.11). Catalysed by fructose-1,6-bisphosphatase II: gplX (FTN_0298).
Step 7: D-Fructose 6-phosphate + D-Glyceraldehyde 3-phosphate <=> D-Erythrose 4-phosphate + D-Xylulose 5-phosphate. Reaction R01067 (tktA), as in step 1 of reaction sequence 1.
Step 8: D-Erythrose 4-phosphate + Glycerone phosphate <=> Sedoheptulose 1,7-bisphosphate. Sedoheptulose 1,7-bisphosphate <=> Glycerone phosphate + D-Erythrose 4-phosphate (R01829, EC 4.1.2.13). Catalysed by fructose-bisphosphate aldolase, class II: fbaA.
Step 9: From the product of step 7: D-Erythrose 4-phosphate + D-Fructose 6-phosphate <=> Sedoheptulose 7-phosphate + D-Glyceraldehyde 3-phosphate. Reaction R08575 (talA), as in step 2 of reaction sequence 1.
Step 10: From the product of step 8: Sedoheptulose 1,7-bisphosphate <=> Sedoheptulose 7-phosphate. Reaction R01845. No gene is listed for this step.
Step 11: Sedoheptulose 7-phosphate + D-Glyceraldehyde 3-phosphate <=> D-Ribose 5-phosphate + D-Xylulose 5-phosphate. Reaction R01641 (tktA), as in step 3 of reaction sequence 1.
Step 12: D-Ribose 5-phosphate <=> D-Ribulose 5-phosphate. Reaction R01056 (rpiA), as in step 5 of reaction sequence 1.
Step 13: From the product of step 11: D-Xylulose 5-phosphate <=> D-Ribulose 5-phosphate. Reaction R01529 (rpe), as in step 4 of reaction sequence 1.
Step 14: D-Ribulose 5-phosphate <=> D-Ribulose 1,5-bisphosphate. Reaction R01523. No gene is listed for this step.

[Reaction sequence 4 (genes listed for only part of it)]
Step 1: Acetyl-CoA <=> Pyruvate. Reaction R01196 or R10866. No gene is listed for this step.
Step 2: Pyruvate <=> Phosphoenolpyruvate. ATP + Pyruvate + Orthophosphate <=> AMP + Phosphoenolpyruvate + Diphosphate (R00206, EC 2.7.9.1). Catalysed by pyruvate, orthophosphate dikinase: ppdK (FTN_0064).
Step 3: Phosphoenolpyruvate <=> Oxaloacetate. Reaction R00345. No gene is listed for this step.
Step 4: Oxaloacetate <=> (S)-Malate. (S)-Malate + NAD+ <=> Oxaloacetate + NADH + H+ (R00342, EC 1.1.1.37). Catalysed by malate dehydrogenase: mdh (FTN_0980).
Step 5: (S)-Malate <=> Fumarate. (S)-Malate <=> Fumarate + H2O (R01082, EC 4.2.1.2). Catalysed by fumarate hydratase, class I: fumA (FTN_0337); fumarate hydratase, class II: fumC (FTN_0220).
Step 6: Fumarate <=> Succinate. Quinone + Succinate <=> Hydroquinone + Fumarate (R02164, EC 1.3.5.1). Catalysed by succinate dehydrogenase flavoprotein subunit: sdhA (FTN_1637); succinate dehydrogenase iron-sulfur subunit: sdhB (FTN_1636); succinate dehydrogenase cytochrome b subunit: sdhC (FTN_1639); succinate dehydrogenase membrane anchor subunit: sdhD (FTN_1638).
Step 7: Succinate <=> Succinyl-CoA. ATP + Succinate + CoA <=> ADP + Orthophosphate + Succinyl-CoA (R00405, EC 6.2.1.5). Catalysed by succinyl-CoA synthetase alpha subunit: sucD (FTN_0593); succinyl-CoA synthetase beta subunit: sucC (FTN_0594).
Step 8: Succinyl-CoA <=> 2-Oxoglutarate. Reaction R01197. No gene is listed for this step.
Step 9: 2-Oxoglutarate <=> Isocitrate. Isocitrate + NADP+ <=> 2-Oxoglutarate + CO2 + NADPH + H+ (R00267, EC 1.1.1.42). Catalysed by isocitrate dehydrogenase: icd (FTN_1434).
Step 10: Isocitrate <=> cis-Aconitate. Isocitrate <=> cis-Aconitate + H2O (R01900, EC 4.2.1.3). Catalysed by aconitate hydratase: acnA (FTN_1623).
Step 11: cis-Aconitate <=> Citrate. Citrate <=> cis-Aconitate + H2O (R01325, EC 4.2.1.3). Catalysed by aconitate hydratase: acnA.
Step 12: Citrate <=> (3S)-Citryl-CoA. Reaction R01322. No gene is listed for this step.
Step 13: (3S)-Citryl-CoA <=> Oxaloacetate + Acetyl-CoA. Reaction R00354. No gene is listed for this step.

[Reaction sequence 5 (genes listed for only part of it)]
Step 1: beta-D-Glucose 6-phosphate <=> D-Glucono-1,5-lactone 6-phosphate. Reaction R02736 or R10907. No gene is listed for this step.
Step 2: D-Glucono-1,5-lactone 6-phosphate <=> 6-Phospho-D-gluconate. Reaction R02035. No gene is listed for this step.
Step 3: 6-Phospho-D-gluconate <=> D-Ribulose 5-phosphate. Reaction R01528 or R10221. No gene is listed for this step.
Step 4: D-Ribulose 5-phosphate <=> D-Xylulose 5-phosphate. Reaction R01529 (rpe), as in step 4 of reaction sequence 1.
Step 5: From the product of step 3: D-Ribulose 5-phosphate <=> D-Ribose 5-phosphate. Reaction R01056 (rpiA), as in step 5 of reaction sequence 1.
Step 6: D-Ribose 5-phosphate + D-Xylulose 5-phosphate <=> Sedoheptulose 7-phosphate + D-Glyceraldehyde 3-phosphate. Reaction R01641 (tktA), as in step 3 of reaction sequence 1.
Step 7: Sedoheptulose 7-phosphate + D-Glyceraldehyde 3-phosphate <=> D-Erythrose 4-phosphate + D-Fructose 6-phosphate. Reaction R08575 (talA), as in step 2 of reaction sequence 1.
Step 8: D-Erythrose 4-phosphate + D-Xylulose 5-phosphate <=> D-Fructose 6-phosphate + D-Glyceraldehyde 3-phosphate. Reaction R01067 (tktA), as in step 1 of reaction sequence 1.
Step 9: D-Fructose 6-phosphate <=> alpha-D-Glucose 6-phosphate. alpha-D-Glucose 6-phosphate <=> D-Fructose 6-phosphate (R13199, EC 5.3.1.9). Catalysed by glucose-6-phosphate isomerase: pgi (FTN_0663).
Step 10: alpha-D-Glucose 6-phosphate <=> beta-D-Glucose 6-phosphate (R02739, EC 5.3.1.9). Catalysed by glucose-6-phosphate isomerase: pgi.

[Further reactions]
- Acetyl-CoA <=> Malonyl-CoA. ATP + Acetyl-CoA + HCO3- <=> ADP + Orthophosphate + Malonyl-CoA (R00742, EC 6.4.1.2). Catalysed by acetyl-CoA carboxylase, biotin carboxylase subunit: accC (FTN_0564); acetyl-CoA carboxylase carboxyl transferase subunit alpha: accA (FTN_1508); acetyl-CoA carboxylase carboxyl transferase subunit beta: accD (FTN_0272); acetyl-CoA carboxylase biotin carboxyl carrier protein: accB (FTN_0563).
- (S)-3-Hydroxybutanoyl-CoA <=> Acetoacetyl-CoA. (S)-3-Hydroxybutanoyl-CoA + NAD+ <=> Acetoacetyl-CoA + NADH + H+ (R01975, EC 1.1.1.35). Catalysed by 3-hydroxyacyl-CoA dehydrogenase: FTN_1438.
- Acetoacetyl-CoA <=> Acetyl-CoA. 2 Acetyl-CoA <=> CoA + Acetoacetyl-CoA (R00238, EC 2.3.1.16). Catalysed by acetyl-CoA acyltransferase: fadA (FTN_1439).
- Oxaloacetate + Acetyl-CoA <=> Citrate. Citrate + CoA <=> Acetyl-CoA + H2O + Oxaloacetate (R00351, EC 2.3.3.1). Catalysed by citrate synthase: gltA (FTN_1640).
- Isocitrate <=> Oxalosuccinate. Isocitrate + NADP+ <=> Oxalosuccinate + NADPH + H+ (R01899, EC 1.1.1.42). Catalysed by isocitrate dehydrogenase: icd.
- Oxalosuccinate <=> 2-Oxoglutarate. Oxalosuccinate <=> 2-Oxoglutarate + CO2 (R00268, EC 1.1.1.42). Catalysed by isocitrate dehydrogenase: icd.
- 2-Oxoglutarate <=> L-Glutamate. L-Glutamate + NADP+ + H2O <=> 2-Oxoglutarate + Ammonia + NADPH + H+ (R00248, EC 1.4.1.4). Catalysed by glutamate dehydrogenase (NADP+): gdhA (FTN_1532).
- 5-Oxopentanoate <=> Glutarate. 5-Oxopentanoate + NAD+ + H2O <=> Glutarate + NADH + H+ (R02401, EC 1.2.1.20). Catalysed by succinate-semialdehyde dehydrogenase / glutarate-semialdehyde dehydrogenase: gabD (FTN_0127).
- L-2-Aminoadipate 6-semialdehyde <=> L-2-Aminoadipate (R13037). Catalysed by L-aminoadipate-semialdehyde dehydrogenase: FTN_0963.
- Glycine <=> L-Serine. 5,10-Methylenetetrahydrofolate + Glycine + H2O <=> Tetrahydrofolate + L-Serine (R00945, EC 2.1.2.1). Catalysed by glycine hydroxymethyltransferase: glyA (FTN_1259).
- D-Glycerate <=> 2-Phospho-D-glycerate. D-Glycerate + ATP <=> 2-Phospho-D-glycerate + ADP (R08572, EC 2.7.1.165). Catalysed by glycerate 2-kinase: glxK (FTN_0674).
- 2-Phospho-D-glycerate <=> Phosphoenolpyruvate. 2-Phospho-D-glycerate <=> Phosphoenolpyruvate + H2O (R00658, EC 4.2.1.11). Catalysed by enolase 1/2/3: eno (FTN_0621).
- 3-Oxoadipyl-CoA <=> Succinyl-CoA. Succinyl-CoA + Acetyl-CoA <=> CoA + 3-Oxoadipyl-CoA (R00829, EC 2.3.1.16). Catalysed by acetyl-CoA acyltransferase: fadA.
- Acetate <=> Acetyl-CoA. ATP + Acetate + CoA <=> AMP + Diphosphate + Acetyl-CoA (R00235, EC 6.2.1.1). Catalysed by acetyl-CoA synthetase: acs (FTN_0730).
- 10-Formyltetrahydrofolate <=> 5,10-Methenyltetrahydrofolate. 5,10-Methenyltetrahydrofolate + H2O <=> 10-Formyltetrahydrofolate + H+ (R01655, EC 3.5.4.9). Catalysed by methylenetetrahydrofolate dehydrogenase (NADP+) / methenyltetrahydrofolate cyclohydrolase: folD (FTN_0417).
- 5,10-Methenyltetrahydrofolate <=> 5,10-Methylenetetrahydrofolate. 5,10-Methylenetetrahydrofolate + NADP+ <=> 5,10-Methenyltetrahydrofolate + NADPH (R01220, EC 1.5.1.5). Catalysed by methylenetetrahydrofolate dehydrogenase (NADP+) / methenyltetrahydrofolate cyclohydrolase: folD.
- L-Lysine <=> Cadaverine. L-Lysine <=> Cadaverine + CO2 (R00462, EC 4.1.1.18). Catalysed by lysine decarboxylase: FTN_0504.
- (2R)-3-Sulfolactate <=> 3-Sulfopyruvate. (2R)-3-Sulfolactate + NAD+ <=> 3-Sulfopyruvate + NADH + H+ (R07136, EC 1.1.1.37). Catalysed by malate dehydrogenase: mdh.
- L-Aspartate <=> 4-Phospho-L-aspartate. ATP + L-Aspartate <=> ADP + 4-Phospho-L-aspartate (R00480, EC 2.7.2.4). Catalysed by aspartate kinase: lysC (FTN_1730); bifunctional aspartokinase / homoserine dehydrogenase 1: thrA (FTN_0525).
- 4-Phospho-L-aspartate <=> L-Aspartate 4-semialdehyde. L-Aspartate 4-semialdehyde + Orthophosphate + NADP+ <=> 4-Phospho-L-aspartate + NADPH + H+ (R02291, EC 1.2.1.11). Catalysed by aspartate-semialdehyde dehydrogenase: asd (FTN_0524).
- Oxaloacetate <=> Phosphoenolpyruvate. ATP + Oxaloacetate <=> ADP + Phosphoenolpyruvate + CO2 (R00341, EC 4.1.1.49). Catalysed by phosphoenolpyruvate carboxykinase (ATP): pckA (FTN_0540).
- Sulfate <=> Adenylyl sulfate. ATP + Sulfate <=> Diphosphate + Adenylyl sulfate (R00529, EC 2.7.7.4). Catalysed by sulfate adenylyltransferase subunit 1: cysN (FTN_0927); sulfate adenylyltransferase subunit 2: cysD (FTN_0928).
- Adenylyl sulfate <=> 3'-Phosphoadenylyl sulfate. ATP + Adenylyl sulfate <=> ADP + 3'-Phosphoadenylyl sulfate (R00509, EC 2.7.1.25). Catalysed by adenylylsulfate kinase: cysC (FTN_0926).
- (Z)-But-2-ene-1,2,3-tricarboxylate <=> (2S,3R)-3-Hydroxybutane-1,2,3-tricarboxylate. (2S,3R)-3-Hydroxybutane-1,2,3-tricarboxylate <=> (Z)-But-2-ene-1,2,3-tricarboxylate + H2O (R04425, EC 4.2.1.99). Catalysed by aconitate hydratase A / 2-methylisocitrate dehydratase: acnA.
- Pyruvate <=> Phosphoenolpyruvate. ATP + Pyruvate <=> ADP + Phosphoenolpyruvate (R00200, EC 2.7.1.40). Catalysed by pyruvate kinase: pyk (FTN_1330).
- Pyruvate <=> Acetyl-CoA. Pyruvate + CoA + NAD+ <=> Acetyl-CoA + CO2 + NADH + H+ (R00209, EC 1.2.1.104). Catalysed by pyruvate dehydrogenase E1 component: aceE (FTN_1494); dihydrolipoyl dehydrogenase: lpdA (FTN_1492); pyruvate dehydrogenase E2 component (dihydrolipoyllysine-residue acetyltransferase): aceF (FTN_1493).
- Succinate semialdehyde <=> Succinate. Succinate semialdehyde + NAD+ + H2O <=> Succinate + NADH + H+ (R00713, EC 1.2.1.16). Catalysed by succinate-semialdehyde dehydrogenase / glutarate-semialdehyde dehydrogenase: gabD.
- Succinate semialdehyde <=> Succinate. Succinate semialdehyde + NADP+ + H2O <=> Succinate + NADPH + H+ (R00714, EC 1.2.1.16, 1.2.1.79). Catalysed by succinate-semialdehyde dehydrogenase / glutarate-semialdehyde dehydrogenase: gabD.
- 2-Oxoglutarate <=> Succinyl-CoA. 2-Oxoglutarate + CoA + NAD+ <=> Succinyl-CoA + CO2 + NADH + H+ (R08549, EC 1.2.1.105). Catalysed by 2-oxoglutarate dehydrogenase E1 component: sucA (FTN_1635); dihydrolipoyl dehydrogenase: lpdA; 2-oxoglutarate dehydrogenase E2 component (dihydrolipoamide succinyltransferase): sucB (FTN_1634).
- L-Glutamate <=> 4-Aminobutanoate. L-Glutamate <=> 4-Aminobutanoate + CO2 (R00261, EC 4.1.1.15). Catalysed by glutamate decarboxylase: FTN_1701.
- L-Glutamate <=> L-Glutamyl-tRNA(Glu). tRNA(Glu) + L-Glutamate + ATP <=> L-Glutamyl-tRNA(Glu) + Diphosphate + AMP (R05578, EC 6.1.1.17). Catalysed by glutamyl-tRNA synthetase: gltX (FTN_0221).
- L-Glutamyl-tRNA(Glu) <=> (S)-4-Amino-5-oxopentanoate. L-Glutamyl-tRNA(Glu) + NADPH + H+ <=> (S)-4-Amino-5-oxopentanoate + tRNA(Glu) + NADP+ (R04109, EC 1.2.1.70). Catalysed by glutamyl-tRNA reductase: hemA (FTN_1546).
- (S)-4-Amino-5-oxopentanoate <=> 5-Aminolevulinate. 5-Aminolevulinate <=> (S)-4-Amino-5-oxopentanoate (R02272, EC 5.4.3.8). Catalysed by glutamate-1-semialdehyde 2,1-aminomutase: hemL (FTN_0805).
- 5-Aminolevulinate <=> Porphobilinogen. 2 5-Aminolevulinate <=> Porphobilinogen + 2 H2O (R00036, EC 4.2.1.24). Catalysed by porphobilinogen synthase: hemB (FTN_0553).
- Porphobilinogen <=> Hydroxymethylbilane. 4 Porphobilinogen + H2O <=> Hydroxymethylbilane + 4 Ammonia (R00084, EC 2.5.1.61). Catalysed by hydroxymethylbilane synthase: hemC (FTN_0135).
- Hydroxymethylbilane <=> Uroporphyrinogen III. Hydroxymethylbilane <=> Uroporphyrinogen III + H2O (R03165, EC 4.2.1.75). Catalysed by uroporphyrinogen-III synthase: hemD (FTN_1373).
- 3-Phospho-D-glycerate <=> 3-Phosphonooxypyruvate. 3-Phospho-D-glycerate + NAD+ <=> 3-Phosphonooxypyruvate + NADH + H+ (R01513, EC 1.1.1.95). Catalysed by D-3-phosphoglycerate dehydrogenase / 2-oxoglutarate reductase: serA (FTN_1249).
- D-Ribose 5-phosphate <=> 5-Phospho-alpha-D-ribose 1-diphosphate. ATP + D-Ribose 5-phosphate <=> AMP + 5-Phospho-alpha-D-ribose 1-diphosphate (R01049, EC 2.7.6.1). Catalysed by ribose-phosphate pyrophosphokinase: prsA (FTN_1008).
- L-Serine <=> 5,10-Methylenetetrahydromethanopterin. L-Serine + 5,6,7,8-Tetrahydromethanopterin <=> 5,10-Methylenetetrahydromethanopterin + Glycine + H2O (R09099, EC 2.1.2.1). Catalysed by glycine hydroxymethyltransferase: glyA.
- 2-Phospho-D-glycerate <=> 3-Phospho-D-glycerate (R01518, EC 5.4.2.12). Catalysed by 2,3-bisphosphoglycerate-independent phosphoglycerate mutase: gpmI (FTN_0648).
- alpha-D-Glucose 6-phosphate <=> beta-D-Fructose 6-phosphate (R02740, EC 5.3.1.9). Catalysed by glucose-6-phosphate isomerase: pgi.
- Formate <=> CO2. Formate + NAD+ <=> H+ + CO2 + NADH (R00519, EC 1.17.1.9). Catalysed by formate dehydrogenase: FTN_1719.
- S-(Hydroxymethyl)glutathione <=> S-Formylglutathione. S-(Hydroxymethyl)glutathione + NAD+ <=> S-Formylglutathione + NADH + H+ (R06983, EC 1.1.1.284). Catalysed by S-(hydroxymethyl)glutathione dehydrogenase / alcohol dehydrogenase: adhC (FTN_0409).
- L-Aspartate 4-semialdehyde <=> (2S,4S)-4-Hydroxy-2,3,4,5-tetrahydrodipicolinate. L-Aspartate 4-semialdehyde + Pyruvate <=> (2S,4S)-4-Hydroxy-2,3,4,5-tetrahydrodipicolinate + H2O (R10147, EC 4.3.3.7). Catalysed by 4-hydroxy-tetrahydrodipicolinate synthase: dapA (FTN_1728).
- 3-Hydroxypimeloyl-CoA <=> 3-Oxopimeloyl-CoA. 3-Hydroxypimeloyl-CoA + NAD+ <=> 3-Oxopimeloyl-CoA + NADH + H+ (R05305, EC 1.1.1.35). Catalysed by 3-hydroxyacyl-CoA dehydrogenase: FTN_1438.
- 3-Oxopimeloyl-CoA <=> Glutaryl-CoA. 3-Oxopimeloyl-CoA + CoA <=> Glutaryl-CoA + Acetyl-CoA (R05586, EC 2.3.1.16). Catalysed by acetyl-CoA acyltransferase: fadA.
- Ammonia <=> L-Glutamine. ATP + L-Glutamate + Ammonia <=> ADP + Orthophosphate + L-Glutamine (R00253, EC 6.3.1.2). Catalysed by glutamine synthetase: glnA (FTN_0172).
- Thiosulfate <=> Sulfite. Thiosulfate + Cyanide ion <=> Sulfite + Thiocyanate (R01931, EC 2.8.1.1). Catalysed by thiosulfate/3-mercaptopyruvate sulfurtransferase: FTN_0120.
- D-Glucose 1-phosphate <=> UDP-glucose. UTP + D-Glucose 1-phosphate <=> Diphosphate + UDP-glucose (R00289, EC 2.7.7.9). Catalysed by UTP--glucose-1-phosphate uridylyltransferase: galU (FTN_0729).
- O-Phospho-L-serine <=> L-Serine. O-Phospho-L-serine + H2O <=> L-Serine + Orthophosphate (R00582, EC 3.1.3.3). Catalysed by phosphoserine phosphatase: serB (FTN_0742).
- (R)-Lactate <=> Pyruvate. (R)-Lactate + NAD+ <=> Pyruvate + NADH + H+ (R00704, EC 1.1.1.28). Catalysed by D-lactate dehydrogenase: FTN_1757.
- Ethanol <=> Acetaldehyde. Ethanol + NAD+ <=> Acetaldehyde + NADH + H+ (R00754, EC 1.1.1.1). Catalysed by S-(hydroxymethyl)glutathione dehydrogenase / alcohol dehydrogenase: adhC.
- D-Fructose 1-phosphate <=> Glycerone phosphate. D-Fructose 1-phosphate <=> Glycerone phosphate + D-Glyceraldehyde (R02568, EC 4.1.2.13). Catalysed by fructose-bisphosphate aldolase, class II: fbaA.
- alpha-D-Glucose <=> beta-D-Glucose (R01602, EC 5.1.3.3). Catalysed by aldose 1-epimerase: galM (FTN_1127).
- beta-D-Glucose <=> beta-D-Glucose 6-phosphate. ATP + beta-D-Glucose <=> ADP + beta-D-Glucose 6-phosphate (R01600, EC 2.7.1.2). Catalysed by glucokinase: glk (FTN_0462); glucokinase: FTN_0617, FTN_0618, FTN_0810.
- alpha-D-Glucose <=> alpha-D-Glucose 6-phosphate. ATP + alpha-D-Glucose <=> ADP + alpha-D-Glucose 6-phosphate (R01786, EC 2.7.1.2). Catalysed by glucokinase: glk; glucokinase: FTN_0617, FTN_0618, FTN_0810.
- D-Glucose 1-phosphate <=> alpha-D-Glucose 6-phosphate (R00959, EC 5.4.2.2). Catalysed by phosphoglucomutase: pgm (FTN_0514).
- L-Homoserine <=> O-Phospho-L-homoserine. ATP + L-Homoserine <=> ADP + O-Phospho-L-homoserine (R01771, EC 2.7.1.39). Catalysed by homoserine kinase: thrB (FTN_0526).
- O-Phospho-L-homoserine <=> L-Threonine. O-Phospho-L-homoserine + H2O <=> L-Threonine + Orthophosphate (R01466, EC 4.2.3.1). Catalysed by threonine synthase: thrC (FTN_0527), FTN_1044.
- L-Homoserine <=> L-Aspartate 4-semialdehyde. L-Homoserine + NAD+ <=> L-Aspartate 4-semialdehyde + NADH + H+ (R01773, EC 1.1.1.3). Catalysed by bifunctional aspartokinase / homoserine dehydrogenase 1: thrA.
- L-Homoserine <=> L-Aspartate 4-semialdehyde. L-Homoserine + NADP+ <=> L-Aspartate 4-semialdehyde + NADPH + H+ (R01775, EC 1.1.1.3). Catalysed by bifunctional aspartokinase / homoserine dehydrogenase 1: thrA.
- meso-2,6-Diaminoheptanedioate <=> L-Lysine. meso-2,6-Diaminoheptanedioate <=> L-Lysine + CO2 (R00451, EC 4.1.1.20). Catalysed by diaminopimelate decarboxylase: lysA (FTN_1530), FTN_1684, FTN_1726.
- 7-Methyl-3-oxo-6-octenoyl-CoA <=> 5-Methylhex-4-enoyl-CoA + Acetyl-CoA. 7-Methyl-3-oxo-6-octenoyl-CoA + CoA <=> 5-Methylhex-4-enoyl-CoA + Acetyl-CoA (R08091, EC 2.3.1.16). Catalysed by acetyl-CoA acyltransferase: fadA.
- 5-Methyl-3-oxo-4-hexenoyl-CoA <=> 3-Methylcrotonyl-CoA. 5-Methyl-3-oxo-4-hexenoyl-CoA + CoA <=> 3-Methylcrotonyl-CoA + Acetyl-CoA (R08095, EC 2.3.1.16). Catalysed by acetyl-CoA acyltransferase: fadA.
- O-Phospho-L-serine <=> 3-Phosphonooxypyruvate. O-Phospho-L-serine + 2-Oxoglutarate <=> 3-Phosphonooxypyruvate + L-Glutamate (R04173, EC 2.6.1.52). Catalysed by phosphoserine aminotransferase: serC (FTN_0955).
- 2,3,4,5-Tetrahydrodipicolinate <=> (2S,4S)-4-Hydroxy-2,3,4,5-tetrahydrodipicolinate. 2,3,4,5-Tetrahydrodipicolinate + NAD+ + H2O <=> (2S,4S)-4-Hydroxy-2,3,4,5-tetrahydrodipicolinate + NADH + H+ (R04198, EC 1.17.1.8). Catalysed by 4-hydroxy-tetrahydrodipicolinate reductase: dapB (FTN_1729).
- 2,3,4,5-Tetrahydrodipicolinate <=> (2S,4S)-4-Hydroxy-2,3,4,5-tetrahydrodipicolinate. 2,3,4,5-Tetrahydrodipicolinate + NADP+ + H2O <=> (2S,4S)-4-Hydroxy-2,3,4,5-tetrahydrodipicolinate + NADPH + H+ (R04199, EC 1.17.1.8). Catalysed by 4-hydroxy-tetrahydrodipicolinate reductase: dapB.
- 2,3,4,5-Tetrahydrodipicolinate <=> N-Succinyl-2-L-amino-6-oxoheptanedioate. Succinyl-CoA + 2,3,4,5-Tetrahydrodipicolinate + H2O <=> CoA + N-Succinyl-2-L-amino-6-oxoheptanedioate (R04365, EC 2.3.1.117). Catalysed by 2,3,4,5-tetrahydropyridine-2,6-dicarboxylate N-succinyltransferase: dapD (FTN_1727).
- trans-3-Chloro-2-propene-1-ol <=> trans-3-Chloroallyl aldehyde. trans-3-Chloro-2-propene-1-ol + NAD+ <=> trans-3-Chloroallyl aldehyde + NADH + H+ (R05233, EC 1.1.1.1). Catalysed by S-(hydroxymethyl)glutathione dehydrogenase / alcohol dehydrogenase: adhC.
- cis-3-Chloro-2-propene-1-ol <=> cis-3-Chloroallyl aldehyde. cis-3-Chloro-2-propene-1-ol + NAD+ <=> cis-3-Chloroallyl aldehyde + NADH + H+ (R05234, EC 1.1.1.1). Catalysed by S-(hydroxymethyl)glutathione dehydrogenase / alcohol dehydrogenase: adhC.
- Benzoylacetyl-CoA <=> Benzoyl-CoA. Benzoylacetyl-CoA + CoA <=> Benzoyl-CoA + Acetyl-CoA (R05506, EC 2.3.1.16). Catalysed by acetyl-CoA acyltransferase: fadA.
- 1-Hydroxymethylnaphthalene <=> 1-Naphthaldehyde. 1-Hydroxymethylnaphthalene + NAD+ <=> 1-Naphthaldehyde + NADH + H+ (R06917, EC 1.1.1.1). Catalysed by S-(hydroxymethyl)glutathione dehydrogenase / alcohol dehydrogenase: adhC.
- (2-Naphthyl)methanol <=> 2-Naphthaldehyde. (2-Naphthyl)methanol + NAD+ <=> 2-Naphthaldehyde + NADH + H+ (R06927, EC 1.1.1.1). Catalysed by S-(hydroxymethyl)glutathione dehydrogenase / alcohol dehydrogenase: adhC.
- Trinitrotoluene <=> 4-Hydroxylamino-2,6-dinitrotoluene. Trinitrotoluene + 2 NADPH + 2 H+ <=> 4-Hydroxylamino-2,6-dinitrotoluene + 2 NADP+ + H2O (R08014, EC 1.-.-.-). Catalysed by nitroreductase / dihydropteridine reductase: nfnB (FTN_0218).
- Trinitrotoluene <=> 4-Hydroxylamino-2,6-dinitrotoluene. Trinitrotoluene + 2 NADH + 2 H+ <=> 4-Hydroxylamino-2,6-dinitrotoluene + 2 NAD+ + H2O (R08017, EC 1.-.-.-). Catalysed by nitroreductase / dihydropteridine reductase: nfnB.
- Trinitrotoluene <=> 2-Hydroxylamino-4,6-dinitrotoluene. Trinitrotoluene + 2 NADH + 2 H+ <=> 2-Hydroxylamino-4,6-dinitrotoluene + 2 NAD+ + H2O (R08042, EC 1.-.-.-). Catalysed by nitroreductase / dihydropteridine reductase: nfnB.
- 3,24-Dioxocholest-4-en-26-oyl-CoA <=> 3-Oxochol-4-en-24-oyl-CoA. 3,24-Dioxocholest-4-en-26-oyl-CoA + CoA <=> 3-Oxochol-4-en-24-oyl-CoA + Propanoyl-CoA (R13467, EC 2.3.1.16). Catalysed by acetyl-CoA acyltransferase: fadA.
- 3,22-Dioxochol-4-en-24-oyl-CoA <=> 3-Oxopregnene-20-carboxyl-CoA. 3,22-Dioxochol-4-en-24-oyl-CoA + CoA <=> 3-Oxopregnene-20-carboxyl-CoA + Acetyl-CoA (R13471, EC 2.3.1.16). Catalysed by acetyl-CoA acyltransferase: fadA.
- 3-[(3aS,4S,5R,7aS)-5-Hydroxy-7a-methyl-1-oxooctahydro-1H-inden-4-yl]-3-oxopropanoyl-CoA <=> (3aS,4S,5R,7aS)-5-Hydroxy-7a-methyl-1-oxooctahydro-1H-indene-4-carboxyl-CoA + Acetyl-CoA. 3-[(3aS,4S,5R,7aS)-5-Hydroxy-7a-methyl-1-oxooctahydro-1H-inden-4-yl]-3-oxopropanoyl-CoA + CoA <=> (3aS,4S,5R,7aS)-5-Hydroxy-7a-methyl-1-oxooctahydro-1H-indene-4-carboxyl-CoA + Acetyl-CoA (R13479, EC 2.3.1.16). Catalysed by acetyl-CoA acyltransferase: fadA.
- 9-Carboxy-6-methyl-3,7-dioxononanoyl-CoA <=> 7-Carboxy-4-methyl-5-oxoheptanoyl-CoA. 9-Carboxy-6-methyl-3,7-dioxononanoyl-CoA + CoA <=> 7-Carboxy-4-methyl-5-oxoheptanoyl-CoA + Acetyl-CoA (R13483, EC 2.3.1.16). Catalysed by acetyl-CoA acyltransferase: fadA.

The pathway described above: Microbial metabolism in diverse environments - Francisella tularensis subsp. novicida U112
KEGG pathway ftn01120
Class: Pathway map

[Modules complete in this genome]
- Pentose phosphate pathway, non-oxidative phase, fructose-6P => ribose-5P (M00007)
- Phosphate acetyltransferase-acetate kinase pathway, acetyl-CoA => acetate (M00579)

[Related pathways]
- Glycolysis / Gluconeogenesis; Citrate cycle (TCA cycle); Pentose phosphate pathway; Fructose and mannose metabolism; Purine metabolism; Glycine, serine and threonine metabolism; Lysine biosynthesis; Lysine degradation; Tyrosine metabolism; Phenylalanine metabolism; Benzoate degradation; Inositol phosphate metabolism; Pyruvate metabolism; Chloroalkane and chloroalkene degradation; Naphthalene degradation; Glyoxylate and dicarboxylate metabolism; Nitrotoluene degradation; Methane metabolism; Carbon fixation by Calvin cycle; Other carbon fixation pathways; Vitamin B6 metabolism; Nicotinate and nicotinamide metabolism; Pinene, camphor and geraniol degradation; Nitrogen metabolism; Sulfur metabolism
